4-ethylphenol degradation (anaerobic) in Faecalibacterium taiwanense
Subsystem of faecalibacterium_taiwanense (brovolia/bacmodel), a genome-scale metabolic model of Faecalibacterium taiwanense. It holds 19 reactions and 1 gene.

1. Succinyl-CoA:acetyl-CoA C-acyltransferase, EC 2.3.1.16, 2.3.1.9
   CoA + 3-Oxoadipyl-CoA => Acetyl-CoA + Succinyl-CoA  (cytosol)
   Genes: scaffold2_size492260_286

2. acetyl-CoA:propanoyl-CoA 2-C-acetyltransferase, EC 2.3.1.16, 2.3.1.9
   Acetyl-CoA + Propionyl-CoA <=> CoA + 2-Methylacetoacetyl-CoA  (cytosol)
   Genes: scaffold2_size492260_286

3. butanoyl-CoA:acetyl-CoA C-butanoyltransferase, EC 2.3.1.16, 2.3.1.9
   Acetyl-CoA + Butyryl-CoA <=> CoA + 3-Oxohexanoyl-CoA  (cytosol)
   Genes: scaffold2_size492260_286

4. Octanoyl-CoA:acetyl-CoA C-acyltransferase, EC 2.3.1.16, 2.3.1.9
   Acetyl-CoA + Octanoyl-CoA <=> CoA + 3-Oxodecanoyl-CoA  (cytosol)
   Genes: scaffold2_size492260_286

5. myristoyl-CoA:acetylCoA C-myristoyltransferase, EC 2.3.1.16, 2.3.1.9
   Acetyl-CoA + Myristoyl-CoA <=> CoA + 3-Oxopalmitoyl-CoA  (cytosol)
   Genes: scaffold2_size492260_286

6. Decanoyl-CoA:acetyl-CoA C-acyltransferase, EC 2.3.1.16, 2.3.1.9
   Acetyl-CoA + Decanoyl-CoA <=> CoA + 3-Oxododecanoyl-CoA  (cytosol)
   Genes: scaffold2_size492260_286

7. Hexanoyl-CoA:acetyl-CoA C-acyltransferase, EC 2.3.1.16, 2.3.1.9
   Acetyl-CoA + Hexanoyl-CoA <=> CoA + 3-Oxooctanoyl-CoA  (cytosol)
   Genes: scaffold2_size492260_286

8. rxn03796, EC 2.3.1.16, 2.3.1.9
   CoA + Benzoyl acetyl-CoA <=> H+ + Acetyl-CoA + Benzoyl-CoA  (cytosol)
   Genes: scaffold2_size492260_286

9. Acyl-CoA:acetyl-CoA C-acyltransferase, EC 2.3.1.16, 2.3.1.9
   Acetyl-CoA + Acyl-CoA <=> CoA + 3-Oxoacyl-CoA  (cytosol)
   Genes: scaffold2_size492260_286

10. Lauroyl-CoA:acetyl-CoA C-acyltransferase, EC 2.3.1.16, 2.3.1.9
   Acetyl-CoA + Lauroyl-CoA <=> CoA + 3-Oxotetradecanoyl-CoA  (cytosol)
   Genes: scaffold2_size492260_286

11. rxn07681, EC 2.3.1.16, 2.3.1.9
   Acetyl-CoA + OPC6-CoA <=> CoA + 3-Oxo-OPC8-CoA  (cytosol)
   Genes: scaffold2_size492260_286

12. rxn07685, EC 2.3.1.16, 2.3.1.9
   Acetyl-CoA + OPC4-CoA <=> CoA + 3-Oxo-OPC6-CoA  (cytosol)
   Genes: scaffold2_size492260_286

13. rxn07689, EC 2.3.1.16, 2.3.1.9
   Acetyl-CoA + (+)-7-Isojasmonic acid CoA <=> CoA + 3-Oxo-OPC4-CoA  (cytosol)
   Genes: scaffold2_size492260_286

14. rxn07727, EC 2.3.1.16, 2.3.1.9
   Acetyl-CoA + (4Z,7Z,10Z,13Z,16Z,19Z)-Docosahexaenoyl-CoA <=> CoA + (6Z,9Z,12Z,15Z,18Z,21Z)-3-Oxotetracosahexa-6,9,12,15,18,21-enoyl-CoA  (cytosol)
   Genes: scaffold2_size492260_286

15. rxn07743, EC 2.3.1.16, 2.3.1.9
   Acetyl-CoA + (4Z,7Z,10Z,13Z,16Z)-Docosapentaenoyl-CoA <=> CoA + (6Z,9Z,12Z,15Z,18Z)-3-Oxotetracosapenta-6,9,12,15,18-enoyl-CoA  (cytosol)
   Genes: scaffold2_size492260_286

16. 7-methyl-3-oxo-6-octenoyl-CoA:acetyl-CoA C-acyltransferase, EC 2.3.1.16, 2.3.1.9
   CoA + 7-Methyl-3-oxo-6-octenoyl-CoA <=> Acetyl-CoA + 5-Methylhex-4-enoyl-CoA  (cytosol)
   Genes: scaffold2_size492260_286

17. 3-methylcrotonyl-CoA:acetyl-CoA C-acyltransferase, EC 2.3.1.16, 2.3.1.9
   CoA + 5-Methyl-3-oxo-4-hexenoyl-CoA <=> H+ + Acetyl-CoA + Dimethylacryloyl-CoA  (cytosol)
   Genes: scaffold2_size492260_286

18. acetyl-CoA C-acyltransferase, putative / 3-ketoacyl-CoA thiolase, putative, EC 2.3.1.16, 2.3.1.9
   CoA + 3alpha,7alpha-Dihydroxy-5beta-24-oxocholestanoyl-CoA => Propionyl-CoA + Chenodeoxyglycocholoyl-CoA  (cytosol)
   Genes: scaffold2_size492260_286

19. 3-ketoacyl-CoA thiolase, EC 2.3.1.16, 2.3.1.9
   CoA + 3-Oxostearoyl-CoA => H+ + Acetyl-CoA + Palmitoyl-CoA  (cytosol)
   Genes: scaffold2_size492260_286